blankName (saracardoso/Metabolic_Models): Porphyrin metabolism
Organism: Homo sapiens
18 reactions and 18 genes.

1. MAR04657, EC 2.3.1.37
   2-amino-3-oxoadipate + H+ -> 5-aminolevulinate + CO2  (mitochondria)
   Genes: ALAS1 or ALAS2 or CPNE7
   Evidence: PMID 7592562 Closed in the default model.

2. MAR04744, EC 4.2.1.24
   2 5-aminolevulinate -> H+ + 2 H2O + porphobilinogen  (cytosol)
   Genes: ALAD
   Evidence: PMID 15144063, 2394940 Closed in the default model.

3. MAR04746, EC 2.5.1.61
   H2O + 4 porphobilinogen -> 4 H+ + hydroxymethylbilane + 4 NH3  (cytosol)
   Genes: HMBS
   Evidence: PMID 1418238

4. MAR04748, EC 4.2.1.75
   hydroxymethylbilane -> H2O + uroporphyrinogen III  (cytosol)
   Genes: UROS
   Evidence: PMID 3138984, 6466301, 7092213

5. MAR04750, EC 4.1.1.37
   4 H+ + uroporphyrinogen III -> 4 CO2 + coproporphyrinogen III  (cytosol)
   Genes: UROD

6. MAR04752, EC 1.3.3.3
   coproporphyrinogen III + 2 H+ + O2 -> 2 CO2 + 2 H2O + protoporphyrinogen IX  (cytosol)
   Genes: CPOX
   Evidence: PMID 11248690, 16176984, 16239244

7. MAR04757, EC 1.3.3.4
   3 O2 + protoporphyrinogen IX -> 3 H2O2 + protoporphyrin  (cytosol)
   Genes: PPOX

8. MAR04770
   coproporphyrin III + 6 H+ <-> coproporphyrinogen III  (cytosol)
   Evidence: PMID 11281297

9. MAR04769
   6 H+ + uroporphyrin I <-> uroporphyrinogen III  (cytosol)
   Evidence: PMID 11281297

10. MAR04771
   H2O + uroporphyrinogen I <-> hydroxymethylbilane  (cytosol)

11. MAR04755, EC 1.3.3.4
   3 O2 + protoporphyrinogen IX -> 3 H2O2 + protoporphyrin  (mitochondria)
   Genes: PPOX
   Evidence: PMID 14535846, 16621625, 9578577

12. MAR04758, EC 4.99.1.1
   Fe2+ [mitochondria] + protoporphyrin [mitochondria] -> 2 H+ [cytosol] + heme [mitochondria]
   Genes: FECH
   Evidence: PMID 11175906, 11215517, 11853551, 11947230, 1624416, 182145, 2310748, 3196293, 3702737, 406931, 6425295, 7309736, 8818224, 9712849, 9808757

13. MAR04764, EC 1.3.1.24
   biliverdin + H+ + NADH -> bilirubin + NAD+  (cytosol)
   Genes: BLVRB or BLVRA

14. MAR04772, EC 4.1.1.37
   4 H+ + uroporphyrinogen I -> 4 CO2 + coproporphyrinogen I  (cytosol)
   Genes: UROD
   Evidence: PMID 17360334

15. MAR04773
   coproporphyrin I + 6 H+ <-> coproporphyrinogen I  (cytosol)
   Evidence: PMID 11281297

16. MAR08634, EC 1.5.1.30, 1.3.1.24
   biliverdin + H+ + NADPH -> bilirubin + NADP+  (cytosol)
   Genes: BLVRB or BLVRA

17. MAR03991, EC 1.16.3.1
   4 Fe2+ + 4 H+ + O2 -> 4 Fe3+ + 2 H2O  (extracellular)
   Genes: CP or HPS3 or FXN or FTH1 or FTMT
   Evidence: PMID 16405854, 2154449, 9162052, 9722559 Closed in the default model.

18. MAR06395, EC 1.-.-.-
   ascorbate + 2 Fe3+ -> dehydroascorbic acid + 2 Fe2+ + 2 H+  (extracellular)
   Genes: CYBRD1

Genes: CP, HPS3, FXN, FTH1, FTMT, ALAS1, ALAS2, CPNE7, ALAD, HMBS, UROS, UROD, CPOX, PPOX, FECH, BLVRB, BLVRA, CYBRD1